One subsystem of AGORA2 Cutibacterium acnes HL072PA1, a genome-scale metabolic model of Cutibacterium acnes HL072PA1, version 2.01: 13 reactions and 19 genes.

reaction | equation | compartment | EC | gene rule | PMID
3-deoxy-D-arabino-heptulosonate 7-phosphate synthetase | D-Erythrose 4-phosphate + H2O + Phosphoenolpyruvate -> 2-Dehydro-3-deoxy-D-arabino-heptonate 7-phosphate + phosphate | cytosol | 4.1.2.15 | HMPREF9572_RS06215 and unknown genes | -
3-dehydroquinate synthase | 2-Dehydro-3-deoxy-D-arabino-heptonate 7-phosphate -> 3-Dehydroquinate + phosphate | cytosol | 4.2.3.4 | WP_002516868.1 or WP_002515707.1 or HMPREF9572_RS04060 | -
3-dehydroquinate dehydratase, irreversible | 3-Dehydroquinate -> 3-Dehydroshikimate + H2O | cytosol | 4.2.1.10 | HMPREF9572_RS08440 or WP_002516132.1 | -
shikimate dehydrogenase | 3-Dehydroshikimate + H+ + NADPH <-> NADP+ + Shikimate | cytosol | 1.1.1.25 | HMPREF9572_RS04075 or WP_002516773.1 | -
shikimate kinase | ATP + Shikimate -> ADP + H+ + Shikimate 5-phosphate | cytosol | 2.7.1.71 | 765074.3.1576_1.peg | -
3-phosphoshikimate 1-carboxyvinyltransferase | Phosphoenolpyruvate + Shikimate 5-phosphate <-> 5-O-(1-Carboxyvinyl)-3-phosphoshikimate + phosphate | cytosol | 2.5.1.19 | 765074.3.1663_6.peg | -
chorismate synthase | 5-O-(1-Carboxyvinyl)-3-phosphoshikimate -> chorismate + phosphate | cytosol | 4.2.3.5 | 765074.3.1575_9.peg | -
chorismate mutase | chorismate -> Prephenate | cytosol | 5.4.99.5 | 765074.3.159_10.peg | -
L-arogenate:2-oxoglutarate aminotransferase | L-Arogenate + Oxaloacetate <-> L-aspartate + Prephenate | cytosol | 2.6.1.57 | 765074.3.1255_21.peg or 765074.3.1256_21.peg or 765074.3.1546_20.peg or 765074.3.1939_17.peg | -
2-hydroxy-6-ketonona-2,4-dienedioic acid hydrolase | H2O + 2-Hydroxy-6-oxonona-2,4-diene-1,9-dioate -> H+ + 2-Oxopent-4-enoate + Succinate | cytosol | 3.7.1.- | HMPREF9572_RS00665 | -
2-hydroxy-6-ketononotrienedioate hydrolase | H2O + 2-hydroxy-6-ketononatrienedioate -> Fumarate + H+ + 2-Oxopent-4-enoate | cytosol | 3.7.1.14 | HMPREF9572_RS00665 | -
Phenylalanine Transaminase | 2-Oxoglutarate + L-phenylalanine <-> L-glutamate + keto-phenylpyruvate | cytosol | 2.6.1.1, 2.6.1.42, 2.6.1.5, 2.6.1.57, 2.6.1.58, 2.6.1.9 | 765074.3.1255_21.peg or 765074.3.1256_21.peg or 765074.3.1546_20.peg or 765074.3.1939_17.peg | -
L-Phenylalanine ammonia-lyase | L-phenylalanine <-> trans-Cinnamate + Ammonium | cytosol | - | WP_002518175.1 or HMPREF9572_RS10335 | -

Subsystem: Phenylalanine metabolism